all_models_refined (auz107/DS_Lab): Cofactor and Prosthetic Group Biosynthesis (part 2 of 2)
Organism: Escherichia coli
219 reactions and 179 genes.

105. uroporphyrinogen decarboxylase (uroporphyrinogen III), EC 4.1.1.37
   4 H+ + Uroporphyrinogen III -> 4 CO2 + Coproporphyrinogen III  (cytosol)
   Genes: hemE [b3997]

106. coproporphyrinogen oxidase (O2 required), EC 1.3.3.3
   Coproporphyrinogen III + 2 H+ + O2 -> 2 CO2 + 2 H2O + Protoporphyrinogen IX  (cytosol)
   Genes: hemF [b2436]

107. protoporphyrinogen oxidase (aerobic), EC 1.3.3.4
   1.5 O2 + Protoporphyrinogen IX -> 3 H2O + Protoporphyrin  (cytosol)
   Genes: hemG [b3850]

108. protoporphyrinogen oxidase (anaerobic), EC 1.3.3.4
   3 Fumarate + Protoporphyrinogen IX -> Protoporphyrin + 3 Succinate  (cytosol)
   Genes: hemG [b3850]

109. Oxygen Independent coproporphyrinogen-III oxidase, EC 1.3.98.3, 1.3.99.22
   2 S-Adenosyl-L-methionine + Coproporphyrinogen III -> 2 CO2 + 2 5'-Deoxyadenosine + 2 L-Methionine + Protoporphyrinogen IX  (cytosol)
   Genes: hemN [b3867]

110. O-Phospho-4-hydroxy-L-threonine:2-oxoglutarate aminotransferase, EC 2.6.1.52
   L-Glutamate + 2-Oxo-3-hydroxy-4-phosphobutanoate <-> 2-Oxoglutarate + O-Phospho-4-hydroxy-L-threonine  (cytosol)
   Genes: serC [b0907]

111. 2-succinyl-5-enolpyruvyl-6-hydroxy-3-cyclohexene-1-carboxylate synthase, EC 2.2.1.9
   2-Oxoglutarate + H+ + Isochorismate -> 2-succinyl-5-enolpyruvyl-6-hydroxy-3-cyclohexene-1-carboxylate + CO2  (cytosol)
   Genes: menD [b2264]

112. 2-succinyl-6-hydroxy-2,4-cyclohexadiene 1-carboxylate synthase, EC 4.2.99.20
   2-succinyl-5-enolpyruvyl-6-hydroxy-3-cyclohexene-1-carboxylate -> 2-Succinyl-6-hydroxy-2,4-cyclohexadiene-1-carboxylate + Pyruvate  (cytosol)
   Genes: menH [b2263]

113. O-succinylbenzoate-CoA synthase, EC 4.2.1.113
   2-Succinyl-6-hydroxy-2,4-cyclohexadiene-1-carboxylate -> H2O + o-Succinylbenzoate  (cytosol)
   Genes: menC [b2261]

114. o-succinylbenzoate-CoA ligase, EC 6.2.1.26
   ATP + CoA + o-Succinylbenzoate -> AMP + Diphosphate + O-Succinylbenzoyl-CoA  (cytosol)
   Genes: menE [b2260]

115. 1,4-dihydroxy-2-napthoyl-CoA synthase
   H+ + O-Succinylbenzoyl-CoA -> 1,4-dihydroxy-2-napthoyl-CoA + H2O  (cytosol)
   Genes: menB [b2262]

116. 1,4-dihydroxy-2-napthoyl-CoA thioesterase
   1,4-dihydroxy-2-napthoyl-CoA + H2O -> CoA + 1,4-Dihydroxy-2-naphthoate + H+  (cytosol)
   Genes: ybgC [b0736]

117. 4-Hydroxy-L-threonine synthase, EC 4.2.3, 4.2.3.1
   H2O + O-Phospho-4-hydroxy-L-threonine -> 4-Hydroxy-L-threonine + Phosphate  (cytosol)
   Genes: thrC [b0004]

118. 4-amino-2-methyl-5-phosphomethylpyrimidine synthetase
   5-amino-1-(5-phospho-D-ribosyl)imidazole + H2O + NAD+ -> 4-Amino-2-methyl-5-phosphomethylpyrimidine + 2 Formate + 3 H+ + NADH  (cytosol)
   Genes: thiC [b3994]

119. phosphomethylpyrimidine kinase, EC 2.7.4.7
   4-Amino-2-methyl-5-phosphomethylpyrimidine + ATP -> 2-Methyl-4-amino-5-hydroxymethylpyrimidine diphosphate + ADP  (cytosol)
   Genes: thiD [b2103]

120. 2-Methyl-4-amino-5-hydroxymethylpyrimidine diphosphatase
   2-Methyl-4-amino-5-hydroxymethylpyrimidine diphosphate + H2O -> 4-Amino-2-methyl-5-phosphomethylpyrimidine + H+ + Phosphate  (cytosol)
   Genes: cof [b0446] or nudJ [b1134]

121. aspartate 1-decarboxylase, EC 4.1.1.11, 4.1.1.15
   L-Aspartate + H+ -> beta-Alanine + CO2  (cytosol)
   Genes: panD [b0131]

122. pantothenate synthase, EC 6.3.2.1
   beta-Alanine + ATP + (R)-Pantoate -> AMP + H+ + (R)-Pantothenate + Diphosphate  (cytosol)
   Genes: panC [b0133]

123. pantothenate kinase, EC 2.7.1.33
   ATP + (R)-Pantothenate -> D-4'-Phosphopantothenate + ADP + H+  (cytosol)
   Genes: coaA [b3974]

124. phosphopantothenate-cysteine ligase, EC 6.3.2.5
   D-4'-Phosphopantothenate + CTP + L-Cysteine -> N-((R)-4-Phosphopantothenoyl)-L-cysteine + CMP + H+ + Diphosphate  (cytosol)
   Genes: dfp [b3639]

125. phosphopantothenoylcysteine decarboxylase, EC 4.1.1.36
   N-((R)-4-Phosphopantothenoyl)-L-cysteine + H+ -> CO2 + Pantetheine 4'-phosphate  (cytosol)
   Genes: dfp [b3639]

126. pantetheine-phosphate adenylyltransferase, EC 2.7.7.3
   ATP + H+ + Pantetheine 4'-phosphate -> Dephospho-CoA + Diphosphate  (cytosol)
   Genes: coaD [b3634]

127. dephospho-CoA kinase, EC 2.7.1.24
   ATP + Dephospho-CoA -> ADP + CoA + H+  (cytosol)
   Genes: coaE [b0103]

128. triphosphoribosyl-dephospho-CoA synthase, EC 2.4.2.52
   ATP + Dephospho-CoA -> 2'-(5''-triphosphoribosyl)-3'-dephospho-CoA + Adenine  (cytosol)
   Genes: citG [b0613]

129. L-aspartate oxidase
   L-Aspartate + Ubiquinone-8 -> H+ + Iminoaspartate + Ubiquinol-8  (cytosol)
   Genes: nadB [b2574]

130. quinolinate synthase, EC 2.5.1.72
   Dihydroxyacetone phosphate + Iminoaspartate -> 2 H2O + Phosphate + Quinolinate  (cytosol)
   Genes: nadA [b0750]

131. nicotinate-nucleotide diphosphorylase (carboxylating), EC 2.4.2.19
   2 H+ + 5-Phospho-alpha-D-ribose 1-diphosphate + Quinolinate -> CO2 + Nicotinate D-ribonucleotide + Diphosphate  (cytosol)
   Genes: nadC [b0109]

132. Nicotinate-nucleotide dimethylbenzimidazole phosphoribosyltransferase, EC 2.4.2.21
   5,6-Dimethylbenzimidazole + Nicotinate D-ribonucleotide -> N1-(5-Phospho-alpha-D-ribosyl)-5,6-dimethylbenzimidazole + H+ + Nicotinate  (cytosol)
   Genes: cobT [b1991]

133. alpha-ribazole 5-phosphate phosphatase, EC 3.1.3.73
   N1-(5-Phospho-alpha-D-ribosyl)-5,6-dimethylbenzimidazole + H2O -> Phosphate + N1-(alpha-D-ribosyl)-5,6-dimethylbenzimidazole  (cytosol)
   Genes: cobC [b0638]

134. Adenosylcobalamin 5'-phosphate synthase, EC 2.7.8.26
   Adenosine-GDP-cobinamide + N1-(alpha-D-ribosyl)-5,6-dimethylbenzimidazole -> Adenosylcobalamin + GMP + H+  (cytosol)
   Genes: cobS [b1992]

135. cob(I)alamin adenosyltransferase, EC 2.5.1.17
   ATP + Cob(I)alamin + H+ <-> Adenosylcobalamin + Inorganic triphosphate  (cytosol)
   Genes: btuR [b1270]

136. Cobinamide adenyltransferase, EC 2.5.1.17
   ATP + Cobinamide + H+ <-> Adenosyl cobinamide + Inorganic triphosphate  (cytosol)
   Genes: btuR [b1270]

137. Adenosyl cobinamide kinase, EC 2.7.1.156
   Adenosyl cobinamide + ATP -> Adenosyl cobinamide phosphate + ADP + H+  (cytosol)
   Genes: cobU [b1993]

138. Adenosyl cobinamide phosphate guanyltransferase, EC 2.7.7.62
   Adenosyl cobinamide phosphate + GTP + H+ -> Adenosine-GDP-cobinamide + Diphosphate  (cytosol)
   Genes: cobU [b1993]

139. nicotinic acid mononucleotide pyrophosphorylase, EC 6.3.4.21
   ATP + H2O + Nicotinate + 5-Phospho-alpha-D-ribose 1-diphosphate -> ADP + Nicotinate D-ribonucleotide + Phosphate + Diphosphate  (cytosol)
   Genes: pncB [b0931]

140. L-aspartate oxidase
   L-Aspartate + Menaquinone 8 -> H+ + Iminoaspartate + Menaquinol 8  (cytosol)
   Genes: nadB [b2574]

141. L-aspartate oxidase, EC 1.5.99
   L-Aspartate + Fumarate -> H+ + Iminoaspartate + Succinate  (cytosol)
   Genes: nadB [b2574]

142. L-aspartate oxidase, EC 1.4.3.16
   L-Aspartate + O2 -> H+ + Hydrogen peroxide + Iminoaspartate  (cytosol)
   Genes: nadB [b2574]

143. Biotin sulfoxide reductase
   d-biotin d-sulfoxide + H+ + NADH -> Biotin + H2O + NAD+  (cytosol)
   Genes: bisC [b3551]

144. Biotin sulfoxide reductase, EC 1.-.-.-
   d-biotin d-sulfoxide + H+ + NADPH -> Biotin + H2O + NADP+  (cytosol)
   Genes: bisC [b3551]

145. Chorismate pyruvate lyase, EC 4.1.3.40
   chorismate -> 4-Hydroxybenzoate + Pyruvate  (cytosol)
   Genes: ubiC [b4039]

146. cyclic pyranopterin monophosphate synthase, EC 4.1.99.18
   GTP + H2O -> cyclic pyranopterin monophosphate + Diphosphate  (cytosol)
   Genes: moaA [b0781] and moaC [b0783]

147. 3,4-Dihydroxy-2-butanone-4-phosphate synthase, EC 4.1.99.12
   D-Ribulose 5-phosphate -> 3,4-dihydroxy-2-butanone 4-phosphate + Formate + H+  (cytosol)
   Genes: ribB [b3041]

148. riboflavin synthase, EC 2.5.1.78, 2.5.1.9
   4-(1-D-Ribitylamino)-5-aminouracil + 3,4-dihydroxy-2-butanone 4-phosphate -> 6,7-Dimethyl-8-(1-D-ribityl)lumazine + 2 H2O + Phosphate  (cytosol)
   Genes: ribC [b1662]

149. riboflavin synthase, EC 2.5.1.9
   2 6,7-Dimethyl-8-(1-D-ribityl)lumazine -> 4-(1-D-Ribitylamino)-5-aminouracil + Riboflavin  (cytosol)
   Genes: ribE [b0415]

150. flavin reductase, EC 1.5.1.30, 1.5.1.41
   H+ + NADPH + Riboflavin -> NADP+ + Reduced riboflavin  (cytosol)
   Genes: fre [b3844] or (cysI [b2763] and cysJ [b2764])

151. flavin reductase (NAD), EC 1.5.1.36, 1.5.1.41
   H+ + NADH + Riboflavin -> NAD+ + Reduced riboflavin  (cytosol)
   Genes: fre [b3844]

152. riboflavin kinase, EC 2.7.1.26
   ATP + Riboflavin -> ADP + FMN + H+  (cytosol)
   Genes: ribF [b0025]

153. FMN adenylyltransferase, EC 2.7.7.2
   ATP + FMN + H+ -> FAD + Diphosphate  (cytosol)
   Genes: ribF [b0025]

154. FMN reductase, EC 1.5.1.-, 1.5.1.36, 1.5.1.39
   FMN + H+ + NADH -> Reduced FMN + NAD+  (cytosol)
   Genes: ssuE [b0937] or fre [b3844]

155. FMN reductase, EC 1.5.1.-, 1.5.1.38, 1.5.1.39
   FMN + H+ + NADPH -> Reduced FMN + NADP+  (cytosol)
   Genes: fre [b3844] or ssuE [b0937] or (cysI [b2763] and cysJ [b2764])

156. 2,3-dihydroxybenzoylserine hydrolase
   2,3-dihydroxybenzoylserine + H2O -> 2,3-Dihydroxybenzoate + L-Serine  (cytosol)

157. 2,3-dihydro-2,3-dihydroxybenzoate dehydrogenase, EC 1.3.1.28
   2,3-Dihydro-2,3-dihydroxybenzoate + NAD+ <-> 2,3-Dihydroxybenzoate + H+ + NADH  (cytosol)
   Genes: entA [b0596]

158. 2,3-dihydroxybenzoate adenylate synthase, EC 2.7.7.58
   2,3-Dihydroxybenzoate + ATP + H+ -> (2,3-Dihydroxybenzoyl)adenylate + Diphosphate  (cytosol)
   Genes: entE [b0594]

159. enterochelin synthase
   3 (2,3-Dihydroxybenzoyl)adenylate + 3 L-seryl-AMP -> 6 AMP + Enterochelin + 9 H+  (cytosol)
   Genes: entD [b0583]

160. (L-seryl)adenylate synthase
   ATP + H+ + L-Serine <-> Diphosphate + L-seryl-AMP  (cytosol)
   Genes: entF [b0586]

161. 1-Deoxy-D-xylulose kinase, EC 2.7.1
   ATP + 1-deoxy-D-xylulose -> ADP + 1-deoxy-D-xylulose 5-phosphate + H+  (cytosol)
   Genes: xylB [b3564]

162. Erythrose 4-phosphate dehydrogenase, EC 1.2.1.72
   D-Erythrose 4-phosphate + H2O + NAD+ <-> 4-Phospho-D-erythronate + 2 H+ + NADH  (cytosol)
   Genes: epd [b2927] or gapA [b1779]

163. Erythronate 4-phosphate (4per) dehydrogenase, EC 1.1.1.290
   4-Phospho-D-erythronate + NAD+ <-> H+ + NADH + 2-Oxo-3-hydroxy-4-phosphobutanoate  (cytosol)
   Genes: pdxB [b2320]

164. FAD reductase, EC 1.5.1.36, 1.5.1.37, 1.5.1.45
   FAD + H+ + NADH -> FADH2 + NAD+  (cytosol)
   Genes: fre [b3844]

165. FAD reductase, EC 1.5.1.30, 1.5.1.45
   FAD + H+ + NADPH -> FADH2 + NADP+  (cytosol)
   Genes: cysI [b2763] and cysJ [b2764]

166. GDP diphosphokinase, EC 2.7.6.5
   ATP + GDP -> AMP + H+ + Guanosine 3',5'-bis(diphosphate)  (cytosol)
   Genes: relA [b2784] or spoT [b3650]

167. guanosine-3',5'-bis(diphosphate) 3'-diphosphatase, EC 3.1.7.2
   H2O + Guanosine 3',5'-bis(diphosphate) -> GDP + Diphosphate  (cytosol)
   Genes: spoT [b3650]

168. glutathione hydralase (periplasmic), EC 3.4.19, 3.4.19.13
   Reduced glutathione + H2O -> Cys-Gly + L-Glutamate  (periplasm)
   Genes: ggt [b3447]

169. GTP cyclohydrolase I, EC 3.5.4.16
   GTP + H2O -> 2-Amino-4-hydroxy-6-(erythro-1,2,3-trihydroxypropyl)dihydropteridine triphosphate + Formate + H+  (cytosol)
   Genes: folE [b2153]

170. 6-carboxy-5,6,7,8-tetrahydropterin synthase, EC 4.1.2.50
   2-Amino-4-hydroxy-6-(erythro-1,2,3-trihydroxypropyl)dihydropteridine triphosphate + H2O -> Acetaldehyde + 6-carboxy-5,6,7,8-tetrahydropterin + H+ + Inorganic triphosphate  (cytosol)
   Genes: queD [b2765]

171. 7-deaza-7-carboxyguanine synthase, EC 4.3.99.3
   6-carboxy-5,6,7,8-tetrahydropterin + H+ -> 7-deaza-7-carboxyguanine + Ammonium  (cytosol)

172. 7-cyano-7-carbaguanine synthase, EC 6.3.4.20
   ATP + 7-deaza-7-carboxyguanine + Ammonium -> ADP + H+ + H2O + Phosphate + 7-cyano-7-carbaguanine  (cytosol)
   Genes: queC [b0444]

173. 7-cyano-7-deazaguanine reductase, EC 1.7.1.13
   3 H+ + 2 NADPH + 7-cyano-7-carbaguanine -> 2 NADP+ + 7-aminomethyl-7-deazaguanine  (cytosol)
   Genes: queF [b2794]

174. dihydroneopterin triphosphate 2'-epimerase, EC 5.1.99.
   2-Amino-4-hydroxy-6-(erythro-1,2,3-trihydroxypropyl)dihydropteridine triphosphate <-> dihydromonapterin-triphosphate  (cytosol)
   Genes: folX [b2303]

175. Dihydroneopterin triphosphate pyrophosphatase, EC 3.6.1.67
   2-Amino-4-hydroxy-6-(erythro-1,2,3-trihydroxypropyl)dihydropteridine triphosphate + H2O -> Dihydroneopterin monophosphate + H+ + Diphosphate  (cytosol)
   Genes: mutT [b0099] or nudB [b1865]

176. Dihydroneopterin monophosphate dephosphorylase, EC 3.6.1, 3.6.1.-
   Dihydroneopterin monophosphate + H2O -> Dihydroneopterin + Phosphate  (cytosol)

177. dihydroneopterin aldolase reversible, EC 4.1.2.25
   Dihydroneopterin <-> 6-hydroxymethyl dihydropterin + Glycolaldehyde  (cytosol)
   Genes: folB [b3058]

178. 6-hydroxymethyl-dihydropterin pyrophosphokinase, EC 2.7.6.3
   6-hydroxymethyl dihydropterin + ATP -> 6-hydroxymethyl-dihydropterin pyrophosphate + AMP + H+  (cytosol)
   Genes: folK [b0142]

179. Dihydroneopterin epimerase
   Dihydroneopterin <-> Dihydromonapterin  (cytosol)
   Genes: folB [b3058]

180. Dihydromonapterin reductase
   Dihydromonapterin + H+ + NADPH -> NADP+ + Tetrahydromonapterin  (cytosol)
   Genes: folM [b1606]

181. GTP cyclohydrolase II (25drapp), EC 3.5.4.25
   GTP + 3 H2O -> 2,5-Diamino-6-(ribosylamino)-4-(3H)-pyrimidinone 5'-phosphate + Formate + 2 H+ + Diphosphate  (cytosol)
   Genes: ribA [b1277]

182. diaminohydroxyphosphoribosylaminopryrimidine deaminase (25drapp), EC 3.5.4.26
   2,5-Diamino-6-(ribosylamino)-4-(3H)-pyrimidinone 5'-phosphate + H+ + H2O -> 5-Amino-6-(5'-phosphoribosylamino)uracil + Ammonium  (cytosol)
   Genes: ribD [b0414]

183. 5-amino-6-(5-phosphoribosylamino)uracil reductase, EC 1.1.1.193
   5-Amino-6-(5'-phosphoribosylamino)uracil + H+ + NADPH -> 5-Amino-6-(5'-phosphoribitylamino)uracil + NADP+  (cytosol)
   Genes: ribD [b0414]

184. pyrimidine phosphatase, EC 3.1.3.-, 3.1.3.104
   5-Amino-6-(5'-phosphoribitylamino)uracil + H2O -> 4-(1-D-Ribitylamino)-5-aminouracil + Phosphate  (cytosol)

185. GTP diphosphokinase, EC 2.7.6.5
   ATP + GTP -> AMP + Guanosine 3'-diphosphate 5'-triphosphate + H+  (cytosol)
   Genes: relA [b2784]

186. guanosine 3'-diphosphate 5'-triphosphate 3'-diphosphatase, EC 3.1.7.2
   Guanosine 3'-diphosphate 5'-triphosphate + H2O -> GTP + Diphosphate  (cytosol)
   Genes: spoT [b3650]

187. guanosine-5'-triphosphate,3'-diphosphate diphosphatase, EC 3.6.1.11, 3.6.1.40
   Guanosine 3'-diphosphate 5'-triphosphate + H2O -> H+ + Phosphate + Guanosine 3',5'-bis(diphosphate)  (cytosol)
   Genes: gpp [b3779]

188. hydroxyethylthiazole kinase, EC 2.7.1.50
   4-Methyl-5-(2-hydroxyethyl)-thiazole + ATP -> 4-Methyl-5-(2-phosphoethyl)-thiazole + ADP + H+  (cytosol)
   Genes: thiM [b2104]

189. hydroxymethylpyrimidine kinase (ATP), EC 2.7.1.49
   4-Amino-5-hydroxymethyl-2-methylpyrimidine + ATP -> 4-Amino-2-methyl-5-phosphomethylpyrimidine + ADP + H+  (cytosol)
   Genes: thiD [b2103] or pdxK [b2418]

190. isochorismate synthase, EC 5.4.4.2
   chorismate <-> Isochorismate  (cytosol)
   Genes: menF [b2265]

191. isochorismatase, EC 3.3.2.1
   H2O + Isochorismate -> 2,3-Dihydro-2,3-dihydroxybenzoate + Pyruvate  (cytosol)
   Genes: entB [b0595]

192. Isochorismate Synthase
   chorismate -> Isochorismate  (cytosol)
   Genes: entC [b0593]

193. Lipoate-ATP adenylate transferase, EC 2.7.7.63, 6.3.1.20
   ATP + Lipoate -> lipoyl-AMP + Diphosphate  (cytosol)
   Genes: lplA [b4386]

194. Lipoyl-adenylate protein ligase
   lipoyl-AMP -> AMP + lipoate (protein bound)  (cytosol)
   Genes: lplA [b4386]

195. Lipoyl(octanoyl) transferase
   H+ + Octanoyl-ACP (n-C8:0ACP) -> acyl carrier protein + octanoate (protein bound)  (cytosol)
   Genes: lipB [b0630]

196. Malonyl-CoA methyltransferase
   S-Adenosyl-L-methionine + Malonyl-CoA -> S-Adenosyl-L-homocysteine + malonyl-CoA methyl ester  (cytosol)
   Genes: bioC [b0777]

197. 3-Oxo-glutaryl-[ACP] methyl ester synthase
   H+ + Malonyl-[acyl-carrier protein] + malonyl-CoA methyl ester -> CO2 + CoA + 3-Oxo-glutaryl-[acyl-carrier protein] methyl ester  (cytosol)
   Genes: fabH [b1091]

198. 3-Oxo-glutaryl-[ACP] methyl ester reductase
   H+ + NADPH + 3-Oxo-glutaryl-[acyl-carrier protein] methyl ester -> 3-Hydroxyglutaryl-[acyl-carrier protein] methyl ester + NADP+  (cytosol)
   Genes: fabG [b1093]

199. 3-Oxo-glutaryl-[ACP] methyl ester dehydratase, EC 4.2.1.59
   3-Hydroxyglutaryl-[acyl-carrier protein] methyl ester -> Enoylglutaryl-[acyl-carrier protein] methyl ester + H2O  (cytosol)
   Genes: fabZ [b0180]

200. Enoylglutaryl-[ACP] methyl ester reductase, EC 1.3.1.10
   Enoylglutaryl-[acyl-carrier protein] methyl ester + H+ + NADPH -> Glutaryl-[acyl-carrier protein] methyl ester + NADP+  (cytosol)
   Genes: fabI [b1288]

201. 3-Oxo-pimeloyl-[ACP] methyl ester synthase
   Glutaryl-[acyl-carrier protein] methyl ester + H+ + Malonyl-[acyl-carrier protein] -> acyl carrier protein + CO2 + 3-Oxo-pimeloyl-[acyl-carrier protein] methyl ester  (cytosol)
   Genes: fabB [b2323]

202. 3-Oxo-pimeloyl-[ACP] methyl ester reductase
   H+ + NADPH + 3-Oxo-pimeloyl-[acyl-carrier protein] methyl ester -> 3-Hydroxypimeloyl-[acyl-carrier protein] methyl ester + NADP+  (cytosol)
   Genes: fabG [b1093]

203. 3-Oxo-pimeloyl-[ACP] methyl ester dehydratase, EC 4.2.1.59
   3-Hydroxypimeloyl-[acyl-carrier protein] methyl ester -> Enoylpimeloyl-[acyl-carrier protein] methyl ester + H2O  (cytosol)
   Genes: fabZ [b0180]

204. Enoylpimeloyl-[ACP] methyl ester reductase, EC 1.3.1.10
   Enoylpimeloyl-[acyl-carrier protein] methyl ester + H+ + NADPH -> NADP+ + Pimeloyl-[acyl-carrier protein] methyl ester  (cytosol)
   Genes: fabI [b1288]

205. Pimeloyl-[ACP] methyl ester esterase, EC 3.1.1.85
   H2O + Pimeloyl-[acyl-carrier protein] methyl ester -> Methanol + Pimeloyl-[acyl-carrier protein]  (cytosol)
   Genes: bioH [b3412]

206. 3-methyl-2-oxobutanoate hydroxymethyltransferase, EC 2.1.2.11
   3-Methyl-2-oxobutanoate + H2O + 5,10-Methylenetetrahydrofolate -> 2-Dehydropantoate + 5,6,7,8-Tetrahydrofolate  (cytosol)
   Genes: panB [b0134]

207. 2-dehydropantoate 2-reductase, EC 1.1.1.169
   2-Dehydropantoate + H+ + NADPH -> NADP+ + (R)-Pantoate  (cytosol)
   Genes: panE [b0425] or ilvC [b3774]

208. NAD diphosphatase, EC 3.6.1.22, 3.6.1.9
   H2O + NAD+ -> AMP + 2 H+ + NMN  (cytosol)
   Genes: nudC [b3996] or ligA [b2411]

209. nicotinamide-nucleotide adenylyltransferase, EC 2.7.7.1, 2.7.7.18
   ATP + H+ + NMN -> NAD+ + Diphosphate  (cytosol)
   Genes: nadR [b4390] or nadD [b0639]

210. nicotinamide-nucleotide amidase, EC 3.5.1.42
   H2O + NMN -> Ammonium + Nicotinate D-ribonucleotide  (cytosol)

211. NMN nucleosidase, EC 3.2.2.14
   H2O + NMN -> H+ + Nicotinamide + alpha-D-Ribose 5-phosphate  (cytosol)

212. nicotinamidase, EC 3.5.1.19
   H2O + Nicotinamide -> Nicotinate + Ammonium  (cytosol)
   Genes: pncA [b1768]

213. NAD kinase, EC 2.7.1.23
   ATP + NAD+ -> ADP + H+ + NADP+  (cytosol)
   Genes: nadK [b2615]

214. NAD nucleosidase, EC 3.2.2.5, 3.2.2.6, 3.5.1.-
   H2O + NAD+ -> ADPribose + H+ + Nicotinamide  (cytosol)

215. NADP phosphatase, EC 3.1.3.-, 3.1.3.1, 3.1.3.2
   H2O + NADP+ -> NAD+ + Phosphate  (cytosol)

216. NAD synthase (nh3), EC 6.3.1.5, 6.3.5.1
   ATP + Deamino-NAD+ + Ammonium -> AMP + H+ + NAD+ + Diphosphate  (cytosol)
   Genes: nadE [b1740]

217. Octanoate non-lipoylated apo domain ligase
   ATP + H+ + octanoate (n-C8:0) -> AMP + octanoate (protein bound) + Diphosphate  (cytosol)
   Genes: lplA [b4386]

218. thiamine kinase, EC 2.7.1.89
   ATP + Thiamin -> ADP + H+ + Thiamin monophosphate  (cytosol)
   Genes: thiK [b1106]

219. tyrosine lyase, EC 4.1.99.19
   S-Adenosyl-L-methionine + NADPH + L-Tyrosine -> p-Cresol + 5'-Deoxyadenosine + dehydroglycine + H+ + L-Methionine + NADP+  (cytosol)
   Genes: thiG [b3991]